AGORA2 Bacillus cereus 172560W: Flavonoid, isoflavonoid, and polyphenol metabolism
Organism: Bacillus cereus 172560W
35 reactions and 24 genes.

1. S-Adenosyl-L-methionine:Anhalonidine O-methyltransferase
   Anhalonidine + S-Adenosyl-L-methionine <=> S-Adenosyl-L-homocysteine + Anhalonine + H+  (cytosol)
   Genes: BCERE0005_RS05765 or WP_000444386.1

2. S-adenosyl-L-methionine:aklanonate O-methyltransferase
   Aklanonic acid + S-Adenosyl-L-methionine <=> S-Adenosyl-L-homocysteine + Aklanonic acid methyl ester  (cytosol)
   Genes: WP_000444386.1 or BCERE0005_RS05765

3. S-Adenosyl-L-methionine:zymosterol C-methyltransferase
   S-Adenosyl-L-methionine + zymosterol <=> S-Adenosyl-L-homocysteine + Fecosterol + H+  (cytosol)
   Genes: WP_000679609.1 or BCERE0005_RS10165

4. S-Adenosyl-L-methionine: Cycloartenol Methyltransferase
   S-Adenosyl-L-methionine + Cycloartenol <=> 24-Methylenecycloartanol + S-Adenosyl-L-homocysteine + H+  (cytosol)
   Genes: BCERE0005_RS10165 or WP_000679609.1

5. S-Adenosyl-L-methionine:D-cathine N-methyltransferase
   S-Adenosyl-L-methionine + Cathine <=> S-Adenosyl-L-homocysteine + H+ + (+)-Pseudoephedrine  (cytosol)
   Genes: WP_000444386.1 or BCERE0005_RS05765

6. S-adenosyl-L-methionine:4-demethylpremithramycinone O-methyltransferase
   4-Demethylpremithramycinone + S-Adenosyl-L-methionine <=> S-Adenosyl-L-homocysteine + H+ + Premithramycinone  (cytosol)
   Genes: WP_000444386.1 or BCERE0005_RS05765

7. S-adenosyl-L-methionine:demethylspheroidene O-methyltransferase
   S-Adenosyl-L-methionine + Hydroxyspirilloxanthin <=> S-Adenosyl-L-homocysteine + H+ + Spirilloxanthin  (cytosol)
   Genes: WP_000444386.1 or BCERE0005_RS05765

8. S-adenosyl-L-methionine:demethylspheroidene O-methyltransferase
   3,4-Dehydrorhodopin + S-Adenosyl-L-methionine <=> S-Adenosyl-L-homocysteine + Anhydrorhodovibrin + H+  (cytosol)
   Genes: WP_000444386.1 or BCERE0005_RS05765

9. S-adenosyl-L-methionine:demethylspheroidene O-methyltransferase
   S-Adenosyl-L-methionine + Demethylspheroidene <=> S-Adenosyl-L-homocysteine + H+ + Spheroidene  (cytosol)
   Genes: BCERE0005_RS05765 or WP_000444386.1

10. S-adenosyl-L-methionine:demethylspheroidene O-methyltransferase
   3,4-Dihydrorhodovibrin + S-Adenosyl-L-methionine <=> S-Adenosyl-L-homocysteine + H+ + 3,4,3,4-Tetrahydrospirilloxanthin  (cytosol)
   Genes: WP_000444386.1 or BCERE0005_RS05765

11. S-adenosyl-L-methionine:demethylspheroidene O-methyltransferase
   S-Adenosyl-L-methionine + Rhodopin <=> 3,4-Dihydroanhydrorhodovibrin + S-Adenosyl-L-homocysteine + H+  (cytosol)
   Genes: BCERE0005_RS05765 or WP_000444386.1

12. S-Adenosyl-L-methionine: Floramultine O-methyltransferase
   S-Adenosyl-L-methionine + Floramultine <=> S-Adenosyl-L-homocysteine + H+ + Kreysigine  (cytosol)
   Genes: BCERE0005_RS05765 or WP_000444386.1

13. S-Adenosyl-L-methionine: 2-Hexaprenyl-6-methoxy-1,4-benzoquinone methyltransferase
   2-Hexaprenyl-6-methoxy-1,4-benzoquinone + S-Adenosyl-L-methionine <=> 2-Hexaprenyl-3-methyl-6-methoxy-1,4-benzoquinone + S-Adenosyl-L-homocysteine + H+  (cytosol)
   Genes: WP_000444386.1 or BCERE0005_RS05765

14. S-Adenosyl-L-methionine: 2-Hexaprenyl-6-hydroxyphenol methyltransferase
   2-Hexaprenyl-6-hydroxyphenol + S-Adenosyl-L-methionine <=> 2-Hexaprenyl-6-methoxyphenol + S-Adenosyl-L-homocysteine + H+  (cytosol)
   Genes: WP_000444386.1 or BCERE0005_RS05765

15. S-Adenosyl-L-methionine:Isoandrocymbine O-methyltransferase
   S-Adenosyl-L-methionine + Isoandrocymbine <=> S-Adenosyl-L-homocysteine + H+ + O-Methylandrocymbine  (cytosol)
   Genes: BCERE0005_RS05765 or WP_000444386.1

16. S-adenosyl-L-methionine:juvenile hormone III acid O-methyltransferase
   S-Adenosyl-L-methionine + Juvenile hormone III acid <=> S-Adenosyl-L-homocysteine + Juvenile hormone III  (cytosol)
   Genes: WP_000444386.1 or BCERE0005_RS05765

17. S-adenosyl-L-methionine:2-methyl-6-phytyl-1,4-benzoquinol C3-methyltransferase
   2-Methyl-6-phytylquinol + S-Adenosyl-L-methionine <=> 2,3-Dimethyl-5-phytylquinol + S-Adenosyl-L-homocysteine + H+  (cytosol)
   Genes: BCERE0005_RS05765 or WP_000444386.1

18. S-adenosyl-L-methionine:16-methoxy-2,3-dihydro-3-hydroxytabersonine N-methyltransferase
   16-Methoxy-2,3-dihydro-3-hydroxytabersonine + S-Adenosyl-L-methionine <=> S-Adenosyl-L-homocysteine + Deacetoxyvindoline + H+  (cytosol)
   Genes: WP_000851108.1 or BCERE0005_RS07390

19. S-Adenosyl-L-methionine:norephedrine N-methyltransferase
   S-Adenosyl-L-methionine + Norephedrine <=> S-Adenosyl-L-homocysteine + Ephedrine + H+  (cytosol)
   Genes: BCERE0005_RS05765 or WP_000444386.1

20. S-adenosyl-L-methionine:nogalonic-acid O-methyltransferase
   S-Adenosyl-L-methionine + Nogalonic acid <=> S-Adenosyl-L-homocysteine + Nogalonic acid methyl ester  (cytosol)
   Genes: WP_000444386.1 or BCERE0005_RS05765

21. Deoxylimonate A-ring-lactonohydrolase
   Deoxylimonate + H2O <=> Deoxylimononic acid D-ring-lactone + H+  (cytosol)
   Genes: BCERE0005_RS08595 or BCERE0005_RS22505

22. Gamma-Coniceine reductase
   gamma-Coniceine + NADPH <=> Coniine + NADP+  (cytosol)
   Genes: WP_000259555.1

23. hydroxycinnamoyl-CoA:anthocyanidin 3,5-diglucoside 5-O-glucoside-6-O-hydroxycinnamoyltransferase
   Caffeoyl-CoA + Pelargonidin 3,5-di-beta-D-glucoside <=> CoA + H+ + Pelargonidin 3-glucoside 5-caffeoylglucoside  (cytosol)
   Genes: BCERE0005_RS00245

24. hydroxycinnamoyl-CoA:anthocyanidin 3,5-diglucoside 5-O-glucoside-6-O-hydroxycinnamoyltransferase
   Caffeoyl-CoA + Delphinidin 3,5-diglucoside <=> CoA + Delphinidin 3-glucoside 5-caffoyl-glucoside + H+  (cytosol)
   Genes: BCERE0005_RS00245

25. hydroxycinnamoyl-CoA:anthocyanidin 3,5-diglucoside 5-O-glucoside-6-O-hydroxycinnamoyltransferase
   4-coumaroyl-CoA(4-) + Pelargonidin 3,5-di-beta-D-glucoside <=> Pelargonidin 3-O-beta-D-glucoside 5-O-(6-coumaroyl-beta-D-glucoside) + CoA  (cytosol)
   Genes: BCERE0005_RS00245

26. hydroxycinnamoyl-CoA:anthocyanidin 3,5-diglucoside 5-O-glucoside-6-O-hydroxycinnamoyltransferase
   4-coumaroyl-CoA(4-) + Delphinidin 3,5-diglucoside <=> Delphinidin 3-O-beta-D-glucoside 5-O-(6-coumaroyl-beta-D-glucoside) + CoA  (cytosol)
   Genes: BCERE0005_RS00245

27. hydroxycinnamoyl-CoA:anthocyanidin 3,5-diglucoside 5-O-glucoside-6-O-hydroxycinnamoyltransferase
   Caffeoyl-CoA + Cyanin <=> Cyanidin 3-glucoside 5-caffeoylglucoside + CoA + H+  (cytosol)
   Genes: BCERE0005_RS00245

28. hydroxycinnamoyl-CoA:anthocyanidin 3,5-diglucoside 5-O-glucoside-6-O-hydroxycinnamoyltransferase
   4-coumaroyl-CoA(4-) + Cyanin <=> Cyanidin 3-O-beta-D-glucoside 5-O-(6-coumaroyl-beta-D-glucoside) + CoA  (cytosol)
   Genes: BCERE0005_RS00245

29. Kievitone-hydrate hydro-lyase
   Kievitone hydrate <=> H2O + Kievitone  (cytosol)
   Genes: BCERE0005_RS16520

30. 4-Methylumbelliferyl-acetate acylhydrolase
   4-Methylumbelliferyl acetate + H2O <=> Acetate + H+ + Hymecromone  (cytosol)
   Genes: WP_001220684.1

31. (R)-mandelate:NAD+ 2-oxidoreductase
   NAD+ + (R)-Mandelate <=> Benzoylformate + H+ + NADH  (cytosol)
   Genes: BCERE0005_RS11020 or WP_000414846.1 or BCERE0005_RS18005 or WP_000726550.1

32. (R)-(+)-Citronellal:NAD+ Oxidoreductase
   H2O + NAD+ + (R)-(+)-Citronellal <=> Citronellate + 2 H+ + NADH  (cytosol)
   Genes: WP_000726550.1 or BCERE0005_RS18005 or WP_000414846.1 or BCERE0005_RS11020

33. (S)-(-)-Citronellal:NAD+ Oxidoreductase
   H2O + NAD+ + (S)-3,7-Dimethyloct-6-enal <=> Citronellate + 2 H+ + NADH  (cytosol)
   Genes: WP_000414846.1 or BCERE0005_RS11020 or WP_000726550.1 or BCERE0005_RS18005

34. violaxanthin-neoxanthin isomerase (epoxide-opening)
   Violaxanthin <=> Neoxanthin  (cytosol)
   Genes: WP_000134947.1 or WP_000208267.1 or BCERE0005_RS26730 or WP_001042050.1 or WP_000871153.1 or WP_001261476.1 or WP_000721049.1 or WP_001166433.1

35. violaxanthin-neoxanthin isomerase (epoxide-opening)
   9-cis-Neoxanthin <=> 9-cis-Violaxanthin  (cytosol)
   Genes: WP_000134947.1 or WP_000871153.1 or WP_000208267.1 or BCERE0005_RS26730 or WP_001042050.1 or WP_001166433.1 or WP_000721049.1 or WP_001261476.1

Genes: BCERE0005_RS05765, WP_000444386.1, WP_000679609.1, BCERE0005_RS10165, BCERE0005_RS08595, BCERE0005_RS22505, WP_000259555.1, BCERE0005_RS00245, BCERE0005_RS16520, WP_001220684.1, WP_000851108.1, BCERE0005_RS07390, BCERE0005_RS11020, WP_000414846.1, BCERE0005_RS18005, WP_000726550.1, WP_000134947.1, WP_000208267.1, BCERE0005_RS26730, WP_001042050.1, WP_000871153.1, WP_001261476.1, WP_000721049.1, WP_001166433.1